One subsystem of 459 (emmaatlls/git_repository_emma), a genome-scale metabolic model of an organism or community that the file does not name: 17 reactions and 33 genes.
The model file names no subsystems; reactions are grouped by the subsystem or pathway that their identifiers have in BiGG, VMH, KEGG or MetaCyc, so a group may be only a fragment of its pathway.

1. 3-sulfino-alanine transaminase (irreversible), EC 2.6.1.1
   3-Sulfino-L-alanine + 2-Oxoglutarate + H+ ⇌ 3-Sulfinopyruvate + L-Glutamate  (cytosol)
   Genes: FOINLA_03143
   MetaNetX MNXR94980

2. Alanyl aminopeptidase (cys-gly), EC 3.4.11.1, 3.4.11.2, 3.4.11.23, 3.4.13.-, 3.4.13.18
   Cys Gly + H2O → L-Cysteine + Glycine  (cytosol)
   Genes: FOINLA_02670 or FOINLA_03694 or FOINLA_03815 or FOINLA_05577 or (FOINLA_02670 and FOINLA_04261 and FOINLA_05390)
   Rhea 28783, 28784; KEGG R00899; MetaNetX MNXR95828

3. Cysteine Desulfhydrase, EC 4.4.1.1, 4.4.1.28, 4.4.1.8
   L-Cysteine + H2O → Hydrogen sulfide + Ammonium + Pyruvate  (cytosol)
   Genes: FOINLA_00203 or FOINLA_01257 or FOINLA_04182 or FOINLA_05228 or FOINLA_05859
   Rhea 24931, 24932; KEGG R00782; MetaNetX MNXR96994

4. Cysteine synthase, EC 2.5.1.47, 2.5.1.65
   O-Acetyl-L-serine + Hydrogen sulfide → Acetate + L-Cysteine + H+  (cytosol)
   Genes: FOINLA_02917 or FOINLA_03917 or FOINLA_04351
   Rhea 14829, 14830; KEGG R00897; MetaNetX MNXR97007

5. Cysteine transaminase, EC 2.6.1.1, 2.6.1.3
   2-Oxoglutarate + L-Cysteine → L-Glutamate + Mercaptopyruvate  (cytosol)
   Genes: FOINLA_02508 or FOINLA_02869 or FOINLA_03143
   Rhea 17441, 17442; KEGG R00895, R00896; MetaNetX MNXR96990

6. 3-mercaptopyruvate sulfurtransferase, EC 2.8.1.2
   Hydrogen cyanide + Mercaptopyruvate → H+ + Pyruvate + Thiocyanate  (cytosol)
   Genes: FOINLA_04349
   Rhea 21740, 21741; KEGG R03106; MetaNetX MNXR138585

7. ASPA2
   3-Sulfino-L-alanine + 2-Oxoglutarate + H+ → 3-Sulfinopyruvate + L-Glutamate  (cytosol)
   Genes: FOINLA_02508

8. D-cysteine desulfhydrase, EC 4.4.1.15
   D-Cysteine + H2O → Hydrogen sulfide + Ammonium + Pyruvate  (cytosol)
   Genes: FOINLA_05859
   Rhea 11268, 11269; KEGG R01874; MetaNetX MNXR96992

9. Sulfate adenyltransferase, EC 2.7.7.4
   ATP + GTP + H2O + Sulfate → Adenosine 5'-phosphosulfate + GDP + Phosphate + Diphosphate  (cytosol)
   Genes: (FOINLA_00846 and FOINLA_03559) or (FOINLA_03559 and FOINLA_03560)
   MetaNetX MNXR104241

10. Adenylyl-sulfate kinase, EC 2.7.1.25
   Adenosine 5'-phosphosulfate + ATP → ADP + H+ + 3'-Phosphoadenylyl sulfate  (cytosol)
   Genes: FOINLA_00845 or FOINLA_03559 or (FOINLA_00845 and FOINLA_03560)
   Rhea 24152, 24153; KEGG R00509; MetaNetX MNXR95159

11. Phosphoadenylyl-sulfate reductase (thioredoxin), EC 1.8.4.8
   3'-Phosphoadenylyl sulfate + Reduced thioredoxin → 2 H+ + Adenosine 3',5'-bisphosphate + Sulfite + Oxidized thioredoxin  (cytosol)
   Genes: FOINLA_02405 or FOINLA_02599
   KEGG R02021; MetaNetX MNXR102376

12. 3',5'-bisphosphate nucleotidase, EC 3.1.3.7, 3.1.3.97
   H2O + Adenosine 3',5'-bisphosphate → AMP + Phosphate  (cytosol)
   Genes: FOINLA_00844 or FOINLA_03398 or FOINLA_04237 or FOINLA_05541
   Rhea 10040, 10041; KEGG R00188; MetaNetX MNXR96321

13. Sulfite reductase (NADPH2), EC 1.8.1.2
   5 H+ + 3 NADPH + Sulfite → 3 H2O + Hydrogen sulfide + 3 NADP+  (cytosol)
   Genes: FOINLA_04168 or (FOINLA_03591 and FOINLA_04168)
   Rhea 13801, 13802; KEGG R00858; MetaNetX MNXR104650

14. Phosphoadenylyl-sulfate reductase (glutaredoxin), EC 1.8.4.8
   Glutaredoxin (reduced) + 3'-Phosphoadenylyl sulfate → Glutaredoxin (oxidized) + 2 H+ + Adenosine 3',5'-bisphosphate + Sulfite  (cytosol)
   Genes: FOINLA_01817 or FOINLA_04493
   MetaNetX MNXR102377

15. S-sulfo-L-cysteine sulfite lyase
   2 Reduced glutathione + S-Sulfo-L-cysteine → L-Cysteine + Oxidized glutathione + H+ + Sulfite  (cytosol)
   MetaNetX MNXR104299

16. Serine O-acetyltransferase, EC 2.3.1.30
   Acetyl-CoA + L-Serine ⇌ O-Acetyl-L-serine + CoA  (cytosol)
   Genes: FOINLA_04186
   Rhea 24560, 24561; KEGG R00586; MetaNetX MNXR104275

17. Cysteine synthase  Thiosulfate, EC 2.5.1.47, 2.5.1.49, 4.2.99.8
   O-Acetyl-L-serine + Reduced thioredoxin + Thiosulfate → Acetate + L-Cysteine + H+ + Sulfite + Oxidized thioredoxin  (cytosol)
   KEGG R04859; MetaNetX MNXR95636

Subsystem: Cysteine Metabolism